One subsystem of 1316409.3 (emmamglass/PATHGENN), a genome-scale metabolic model of Streptococcus sp. HSISB1: 3 reactions and 3 genes.
The model file names no subsystems; reactions are grouped by the subsystem or pathway that their identifiers have in BiGG, VMH, KEGG or MetaCyc, so a group may be only a fragment of its pathway.
Identifiers like dex:HWD60_13890 are KEGG genes, often of other species, which seem to stand in for this genome's matching genes.

1. 3-Hydroxypropionyl-CoA hydro-lyase, EC 4.2.1.116, 4.2.1.17
   3-Hydroxypropanoyl-CoA ⇌ Acrylyl-CoA + H2O  (cytosol)
   Genes: dex:HWD60_13890

2. L-Aspartate 1-Carboxy-Lyase (Beta-Alanine-Forming), EC 4.1.1.11, 4.1.1.15
   L-Aspartate + H+ → beta-Alanine + CO2  (cytosol)
   Genes: sif:Sinf_0172

3. Pantoate:Beta-Alanine Ligase (Amp-Forming), EC 6.3.2.1
   beta-Alanine + Pantoate + ATP → PPi + AMP + 2 H+ + PAN  (cytosol)
   Genes: sga:GALLO_0160

Subsystem: beta-Alanine metabolism